Metabolic pathways - Aureimonas sp. OT7 (part 8 of 8)
KEGG pathway aala01100
Organism: Aureimonas sp. OT7 (Prokaryotes > Bacteria > Alphaproteobacteria > Aureimonas)
Projected from a reference pathway through KEGG orthologs, so not all of it need apply to this organism.

Further reactions
* Glutathione <=> 5-Oxoproline + Cys-Gly. Glutathione <=> Cys-Gly + 5-Oxoproline (R11861, EC 4.3.2.7). Catalysed by glutathione-specific gamma-glutamylcyclotransferase: IGS74_06000.
* Glutathione disulfide <=> Glutathione. 2 Glutathione + ROOH <=> Glutathione disulfide + H2O + ROH (R12578, EC 1.11.1.27). Catalysed by glutaredoxin/glutathione-dependent peroxiredoxin: IGS74_08535.
* L-Fucose <=> L-Fucono-1,5-lactone. L-Fucose + NAD+ <=> L-Fucono-1,5-lactone + NADH + H+ (R08926, EC 1.1.1.122). Catalysed by D-threo-aldose 1-dehydrogenase: IGS74_03435.
* L-Fucono-1,5-lactone <=> L-Fuconate. L-Fucono-1,5-lactone + H2O <=> L-Fuconate (R10689, EC 3.1.1.120). Catalysed by L-fucono-1,5-lactonase: IGS74_03430.
* Nitroalkane <=> Nitrite. Ethylnitronate + Oxygen + Reduced FMN <=> Acetaldehyde + Nitrite + FMN + H2O (R00025, EC 1.13.12.16). Catalysed by nitronate monooxygenase: IGS74_08775.
* Peptide <=> L-Proline. Peptide + H2O <=> L-Proline + Peptide (R00135, EC 3.4.11.5). Catalysed by proline iminopeptidase: pip (IGS74_15475).
* (R)-Malate <=> Pyruvate. (R)-Malate + NAD+ <=> Pyruvate + CO2 + NADH + H+ (R00215, EC 1.1.1.83). Catalysed by tartrate dehydrogenase/decarboxylase / D-malate dehydrogenase: IGS74_12535, IGS74_16330.
* 4-Carboxy-4-hydroxy-2-oxoadipate <=> Oxaloacetate. 4-Carboxy-4-hydroxy-2-oxoadipate <=> Oxaloacetate + Pyruvate (R00350, EC 4.1.3.17). Catalysed by 4-hydroxy-4-methyl-2-oxoglutarate aldolase: IGS74_03300.
* 4-Hydroxy-2-oxoglutarate <=> Glyoxylate. 4-Hydroxy-2-oxoglutarate <=> Pyruvate + Glyoxylate (R00470, EC 4.1.3.42). Catalysed by 2-dehydro-3-deoxyphosphogluconate aldolase / (4S)-4-hydroxy-2-oxoglutarate aldolase: eda.
* L-Asparagine <=> L-Aspartate. ATP + L-Aspartate + L-Glutamine + H2O <=> AMP + Diphosphate + L-Asparagine + L-Glutamate (R00578, EC 6.3.5.4). Catalysed by asparagine synthase (glutamine-hydrolysing): IGS74_08665.
* ITP <=> IMP. ITP + H2O <=> IMP + Diphosphate (R00720, EC 3.6.1.66). Catalysed by XTP/dITP diphosphohydrolase: rdgB; nucleoside triphosphate diphosphatase: mazG.
* ITP <=> IDP. ATP + IDP <=> ADP + ITP (R00722, EC 2.7.4.6). Catalysed by nucleoside-diphosphate kinase: ndk.
* Ethanol <=> Acetaldehyde. Ethanol + NADP+ <=> Acetaldehyde + NADPH + H+ (R00746, EC 1.1.1.2). Catalysed by alcohol dehydrogenase (NADP+): IGS74_06825.
* Ethanol <=> Acetaldehyde. Ethanol + NAD+ <=> Acetaldehyde + NADH + H+ (R00754, EC 1.1.1.1). Catalysed by S-(hydroxymethyl)glutathione dehydrogenase / alcohol dehydrogenase: IGS74_01265; alcohol dehydrogenase, propanol-preferring: IGS74_18955; alcohol / (R,R)-butanediol / aldehyde dehydrogenase: IGS74_08320.
* Sucrose 6'-phosphate <=> UDP-glucose. UDP-glucose + D-Fructose 6-phosphate <=> UDP + Sucrose 6'-phosphate (R00766, EC 2.4.1.14). Catalysed by sucrose-phosphate synthase: IGS74_12200.
* D-Sorbitol <=> D-Fructose. D-Sorbitol + NAD+ <=> D-Fructose + NADH + H+ (R00875, EC 1.1.1.-). Catalysed by galactitol 2-dehydrogenase / sorbitol dehydrogenase: IGS74_04400.
* D-Ribose <=> D-Ribose 5-phosphate. ATP + D-Ribose <=> ADP + D-Ribose 5-phosphate (R01051, EC 2.7.1.15). Catalysed by ribokinase: IGS74_12260, IGS74_12790, IGS74_15925.
* ADP-ribose <=> D-Ribose 5-phosphate. ADP-ribose + H2O <=> AMP + D-Ribose 5-phosphate (R01054, EC 3.6.1.13, 3.6.1.-). Catalysed by ADP-ribose diphosphatase: IGS74_07715.
* Acyl-[acyl-carrier protein] <=> trans-2,3-Dehydroacyl-[acyl-carrier protein]. Acyl-[acyl-carrier protein] + NADP+ <=> trans-2,3-Dehydroacyl-[acyl-carrier protein] + NADPH + H+ (R01404, EC 1.3.1.10). Catalysed by enoyl-[acyl-carrier protein] reductase I: fabI.
* 5-Methylcytosine <=> Thymine. 5-Methylcytosine + H2O <=> Thymine + Ammonia (R01411, EC 3.5.4.1). Catalysed by cytosine/creatinine deaminase: IGS74_11560.
* D-Xylonate <=> 2-Dehydro-3-deoxy-D-xylonate. D-Xylonate <=> 2-Dehydro-3-deoxy-D-xylonate + H2O (R02429, EC 4.2.1.82). Catalysed by xylonate dehydratase: IGS74_17530.
* Cob(I)alamin <=> Cobamide coenzyme. ATP + Cob(I)alamin <=> Triphosphate + Cobamide coenzyme (R01492, EC 2.5.1.17). Catalysed by cob(I)alamin adenosyltransferase: IGS74_00075; cob(I)alamin adenosyltransferase: cobO.
* Deoxycytidine <=> dCMP. dCMP + H2O <=> Deoxycytidine + Orthophosphate (R01664, EC 3.1.3.5, 3.1.3.89). Catalysed by 5'/3'-nucleotidase: surE; 5'-nucleotidase: IGS74_15530.
* Pyridoxal <=> Pyridoxamine. Pyridoxamine + H2O + Oxygen <=> Pyridoxal + Ammonia + Hydrogen peroxide (R01710, EC 1.4.3.5). Catalysed by pyridoxamine 5'-phosphate oxidase: pdxH.
* Pyridoxal <=> Pyridoxine. Pyridoxine + Oxygen <=> Pyridoxal + Hydrogen peroxide (R01711, EC 1.4.3.5). Catalysed by pyridoxamine 5'-phosphate oxidase: pdxH.
* (R)-S-Lactoylglutathione <=> (R)-Lactate. (R)-S-Lactoylglutathione + H2O <=> Glutathione + (R)-Lactate (R01736, EC 3.1.2.6). Catalysed by hydroxyacylglutathione hydrolase: gloB (IGS74_04205), IGS74_06245.
* O-Acetyl-L-homoserine <=> L-Homoserine. Acetyl-CoA + L-Homoserine <=> CoA + O-Acetyl-L-homoserine (R01776, EC 2.3.1.31). Catalysed by homoserine O-acetyltransferase/O-succinyltransferase: IGS74_04185.
* Quinate <=> 3-Dehydroquinate. Quinate + PQQ <=> PQQH2 + 3-Dehydroquinate (R01873, EC 1.1.5.8). Catalysed by quinate dehydrogenase (quinone): IGS74_19985.
* D-Glucosamine <=> D-Glucosamine 6-phosphate. ATP + D-Glucosamine <=> ADP + D-Glucosamine 6-phosphate (R01961, EC 2.7.1.8). Catalysed by glucosamine kinase: IGS74_12095.
* Imidazole-4-acetaldehyde <=> Imidazole-4-acetate. Imidazole-4-acetaldehyde + NAD+ + H2O <=> Imidazole-4-acetate + NADH + H+ (R04065, EC 1.2.1.3). Catalysed by aldehyde dehydrogenase (NAD+): IGS74_12890.
* Nicotinamide-beta-riboside <=> Nicotinamide. Nicotinamide-beta-riboside + Orthophosphate <=> Nicotinamide + alpha-D-Ribose 1-phosphate (R02294, EC 2.4.2.1). Catalysed by purine-nucleoside phosphorylase: IGS74_17715.
* Nicotinamide-beta-riboside <=> Nicotinamide D-ribonucleotide. Nicotinamide D-ribonucleotide + H2O <=> Nicotinamide-beta-riboside + Orthophosphate (R02323, EC 3.1.3.5). Catalysed by 5'/3'-nucleotidase: surE.
* Nicotinamide D-ribonucleotide <=> NAD+. NAD+ + H2O <=> AMP + Nicotinamide D-ribonucleotide (R00103, EC 3.6.1.22, 3.6.1.9). Catalysed by NAD+ diphosphatase: nudC; nucleoside triphosphate diphosphatase: mazG.
* Nicotinamide D-ribonucleotide <=> NAD+. ATP + Nicotinamide D-ribonucleotide <=> Diphosphate + NAD+ (R00137, EC 2.7.7.18). Catalysed by nicotinate-nucleotide adenylyltransferase: IGS74_04965.
* Nicotinamide D-ribonucleotide <=> Nicotinate D-ribonucleotide. Nicotinamide D-ribonucleotide + H2O <=> Nicotinate D-ribonucleotide + Ammonia (R02322, EC 3.5.1.42). Catalysed by nicotinamide-nucleotide amidase: IGS74_12965.
* 2-Dehydro-3-deoxy-L-rhamnonate <=> 2,4-Diketo-3-deoxy-L-fuconate. 2-Dehydro-3-deoxy-L-rhamnonate + NAD+ <=> 2,4-Diketo-3-deoxy-L-fuconate + NADH + H+ (R11339, EC 1.1.1.401). Catalysed by 2-dehydro-3-deoxy-L-rhamnonate dehydrogenase (NAD+): IGS74_14650.
* Deoxycytidine <=> Deoxyuridine. Deoxycytidine + H2O <=> Deoxyuridine + Ammonia (R02485, EC 3.5.4.5). Catalysed by cytidine deaminase: IGS74_17720.
* Deoxyuridine <=> dUMP. dUMP + H2O <=> Deoxyuridine + Orthophosphate (R02102, EC 3.1.3.5, 3.1.3.89). Catalysed by 5'/3'-nucleotidase: surE; 5'-nucleotidase: IGS74_15530.
* Deoxyuridine <=> Uracil. Deoxyuridine + Orthophosphate <=> Uracil + 2-Deoxy-D-ribose 1-phosphate (R02484, EC 2.4.2.4, 2.4.2.1). Catalysed by thymidine phosphorylase: deoA; purine-nucleoside phosphorylase: IGS74_17715.
* (R)-S-Lactoylglutathione <=> Methylglyoxal. (R)-S-Lactoylglutathione <=> Glutathione + Methylglyoxal (R02530, EC 4.4.1.5). Catalysed by lactoylglutathione lyase: IGS74_09860.
* beta-D-Fructose 6-phosphate <=> alpha-D-Glucose 6-phosphate. alpha-D-Glucose 6-phosphate <=> beta-D-Fructose 6-phosphate (R02740, EC 5.3.1.9). Catalysed by glucose-6-phosphate isomerase: pgi.
* 2-Deoxy-D-ribose 1-phosphate <=> 2-Deoxy-D-ribose 5-phosphate (R02749, EC 5.4.2.7). Catalysed by phosphopentomutase: IGS74_17695.
* 2-Deoxy-D-ribose 5-phosphate <=> D-Glyceraldehyde 3-phosphate. 2-Deoxy-D-ribose 5-phosphate <=> D-Glyceraldehyde 3-phosphate + Acetaldehyde (R01066, EC 4.1.2.4). Catalysed by deoxyribose-phosphate aldolase: deoC (IGS74_17710).
* 2-Deoxy-D-ribose 5-phosphate <=> Deoxyribose. 2-Deoxy-D-ribose 5-phosphate + ADP <=> Deoxyribose + ATP (R02750, EC 2.7.1.15). Catalysed by ribokinase: IGS74_12260, IGS74_12790, IGS74_15925.
* 3-Oxoacyl-[acyl-carrier protein] <=> (3R)-3-Hydroxyacyl-[acyl-carrier protein]. (3R)-3-Hydroxyacyl-[acyl-carrier protein] + NADP+ <=> 3-Oxoacyl-[acyl-carrier protein] + NADPH + H+ (R02767, EC 1.1.1.100). Catalysed by 3-oxoacyl-[acyl-carrier protein] reductase: IGS74_02980, IGS74_03185, IGS74_03960, IGS74_06510, IGS74_08730, IGS74_11480, fabG, IGS74_16345, IGS74_19205.
* (3R)-3-Hydroxyacyl-[acyl-carrier protein] <=> trans-2,3-Dehydroacyl-[acyl-carrier protein]. (3R)-3-Hydroxyacyl-[acyl-carrier protein] <=> trans-2,3-Dehydroacyl-[acyl-carrier protein] + H2O (R10208, EC 4.2.1.59). Catalysed by 3-hydroxyacyl-[acyl-carrier protein] dehydratase / trans-2-decenoyl-[acyl-carrier protein] isomerase: fabA; 3-hydroxyacyl-[acyl-carrier-protein] dehydratase: fabZ.
* UDP-N-acetylmuramoyl-L-alanine <=> UDP-N-acetylmuramoyl-L-alanyl-D-glutamate. ATP + UDP-N-acetylmuramoyl-L-alanine + D-Glutamate <=> ADP + Orthophosphate + UDP-N-acetylmuramoyl-L-alanyl-D-glutamate (R02783, EC 6.3.2.9). Catalysed by UDP-N-acetylmuramoylalanine--D-glutamate ligase: IGS74_09495.
* UDP-N-acetylmuramoyl-L-alanyl-gamma-D-glutamyl-L-lysine <=> UDPMurNAc(oyl-L-Ala-D-gamma-Glu-L-Lys-D-Ala-D-Ala). ATP + UDP-N-acetylmuramoyl-L-alanyl-gamma-D-glutamyl-L-lysine + D-Alanyl-D-alanine <=> ADP + Orthophosphate + UDPMurNAc(oyl-L-Ala-D-gamma-Glu-L-Lys-D-Ala-D-Ala) (R04573, EC 6.3.2.10). Catalysed by UDP-N-acetylmuramoyl-tripeptide--D-alanyl-D-alanine ligase: IGS74_09485.
* UDPMurNAc(oyl-L-Ala-D-gamma-Glu-L-Lys-D-Ala-D-Ala) <=> MurAc(oyl-L-Ala-D-gamma-Glu-L-Lys-D-Ala-D-Ala)-diphospho-undecaprenol. UDPMurNAc(oyl-L-Ala-D-gamma-Glu-L-Lys-D-Ala-D-Ala) + di-trans,poly-cis-Undecaprenyl phosphate <=> UMP + MurAc(oyl-L-Ala-D-gamma-Glu-L-Lys-D-Ala-D-Ala)-diphospho-undecaprenol (R05629, EC 2.7.8.13). Catalysed by phospho-N-acetylmuramoyl-pentapeptide-transferase: IGS74_09490.
* MurAc(oyl-L-Ala-D-gamma-Glu-L-Lys-D-Ala-D-Ala)-diphospho-undecaprenol <=> Undecaprenyl-diphospho-N-acetylmuramoyl-(N-acetylglucosamine)-L-alanyl-gamma-D-glutamyl-L-lysyl-D-alanyl-D-alanine. MurAc(oyl-L-Ala-D-gamma-Glu-L-Lys-D-Ala-D-Ala)-diphospho-undecaprenol + UDP-N-acetyl-alpha-D-glucosamine <=> Undecaprenyl-diphospho-N-acetylmuramoyl-(N-acetylglucosamine)-L-alanyl-gamma-D-glutamyl-L-lysyl-D-alanyl-D-alanine + UDP (R05662, EC 2.4.1.227). Catalysed by UDP-N-acetylglucosamine--N-acetylmuramyl-(pentapeptide) pyrophosphoryl-undecaprenol N-acetylglucosamine transferase: murG.
* XTP <=> Xanthosine 5'-phosphate. XTP + H2O <=> Xanthosine 5'-phosphate + Diphosphate (R02720, EC 3.6.1.66). Catalysed by XTP/dITP diphosphohydrolase: rdgB.
* Pantetheine <=> Pantetheine 4'-phosphate. ATP + Pantetheine <=> ADP + Pantetheine 4'-phosphate (R02971, EC 2.7.1.33). Catalysed by type I pantothenate kinase: IGS74_02425.
* UDP-N-acetylmuramoyl-L-alanine <=> UDP-N-acetylmuramate. ATP + UDP-N-acetylmuramate + L-Alanine <=> ADP + Orthophosphate + UDP-N-acetylmuramoyl-L-alanine (R03193, EC 6.3.2.8). Catalysed by UDP-N-acetylmuramate--alanine ligase: IGS74_09510.
* 4-Trimethylammoniobutanal <=> 4-Trimethylammoniobutanoate. 4-Trimethylammoniobutanal + NAD+ + H2O <=> 4-Trimethylammoniobutanoate + NADH + H+ (R03283, EC 1.2.1.3). Catalysed by aldehyde dehydrogenase (NAD+): IGS74_12890.
* 2-Carboxy-2,5-dihydro-5-oxofuran-2-acetate <=> 2-Oxo-2,3-dihydrofuran-5-acetate. 2-Carboxy-2,5-dihydro-5-oxofuran-2-acetate <=> 2-Oxo-2,3-dihydrofuran-5-acetate + CO2 (R03470, EC 4.1.1.44). Catalysed by 4-carboxymuconolactone decarboxylase: IGS74_03835.
* 2',3'-Cyclic AMP <=> 3'-AMP. 2',3'-Cyclic AMP + H2O <=> 3'-AMP (R03537, EC 3.1.4.16). Catalysed by 2',3'-cyclic-nucleotide 2'-phosphodiesterase / 3'-nucleotidase: IGS74_13890; 2',3'-cyclic-nucleotide 2'-phosphodiesterase: IGS74_16595.
* 3'-AMP <=> Adenosine. 3'-AMP + H2O <=> Adenosine + Orthophosphate (R01562, EC 3.1.3.6). Catalysed by 2',3'-cyclic-nucleotide 2'-phosphodiesterase / 3'-nucleotidase: IGS74_13890; 5'/3'-nucleotidase: surE.
* 2',3'-Cyclic UMP <=> 3'-UMP. 2',3'-Cyclic UMP + H2O <=> 3'-UMP (R03538, EC 3.1.4.16). Catalysed by 2',3'-cyclic-nucleotide 2'-phosphodiesterase / 3'-nucleotidase: IGS74_13890; 2',3'-cyclic-nucleotide 2'-phosphodiesterase: IGS74_16595.
* 3'-UMP <=> Uridine. 3'-UMP + H2O <=> Uridine + Orthophosphate (R01877, EC 3.1.3.6). Catalysed by 2',3'-cyclic-nucleotide 2'-phosphodiesterase / 3'-nucleotidase: IGS74_13890; 5'/3'-nucleotidase: surE.
* Carbamate <=> Carbamoyl phosphate. ATP + Carbamate <=> ADP + Carbamoyl phosphate (R01395, EC 6.3.5.5). Catalysed by carbamoyl-phosphate synthase large subunit: carB; carbamoyl-phosphate synthase small subunit: carA.
* D-Allose 6-phosphate <=> D-Allulose 6-phosphate (R09030, EC 5.3.1.6). Catalysed by ribose 5-phosphate isomerase B: rpiB.
* L-Selenocysteine <=> L-Alanine + Hydrogen selenide. L-Selenocysteine + Reduced acceptor <=> Hydrogen selenide + L-Alanine + Acceptor (R03599, EC 4.4.1.16). Catalysed by cysteine desulfurase / selenocysteine lyase: IGS74_13450.
* Hydrogen selenide <=> Selenophosphoric acid. ATP + Hydrogen selenide + H2O <=> AMP + Selenophosphoric acid + Orthophosphate (R03595, EC 2.7.9.3). Catalysed by selenide, water dikinase: selD (IGS74_01515).
* Selenophosphoric acid <=> L-Selenocysteinyl-tRNA(Sec). L-Seryl-tRNA(Sec) + Selenophosphoric acid <=> L-Selenocysteinyl-tRNA(Sec) + Orthophosphate (R08219, EC 2.9.1.1). Catalysed by L-seryl-tRNA(Ser) seleniumtransferase: IGS74_01490.
* 2-Dehydro-3-deoxy-L-fuconate <=> L-Fuconate. L-Fuconate <=> 2-Dehydro-3-deoxy-L-fuconate + H2O (R03688, EC 4.2.1.68). Catalysed by L-fuconate dehydratase: IGS74_07175.
* Phylloquinone <=> Phylloquinol. Phylloquinone + NADH + H+ <=> Phylloquinol + NAD+ (R03816, EC 1.6.5.2). Catalysed by NAD(P)H dehydrogenase (quinone): wrbA; NAD(P)H dehydrogenase (quinone): IGS74_18940.
* Glutaminyl-tRNA <=> L-Glutamyl-tRNA(Gln). Glutaminyl-tRNA + L-Glutamate + Orthophosphate + ADP <=> L-Glutamyl-tRNA(Gln) + L-Glutamine + ATP + H2O (R03905, EC 6.3.5.7). Catalysed by aspartyl-tRNA(Asn)/glutamyl-tRNA(Gln) amidotransferase subunit A: gatA (IGS74_10500), IGS74_19760; aspartyl-tRNA(Asn)/glutamyl-tRNA(Gln) amidotransferase subunit B: gatB (IGS74_10505); aspartyl-tRNA(Asn)/glutamyl-tRNA(Gln) amidotransferase subunit C: gatC (IGS74_10495).
* 2',3'-Cyclic CMP <=> 3'-CMP. 2',3'-Cyclic CMP + H2O <=> 3'-CMP (R03929, EC 3.1.4.16). Catalysed by 2',3'-cyclic-nucleotide 2'-phosphodiesterase / 3'-nucleotidase: IGS74_13890; 2',3'-cyclic-nucleotide 2'-phosphodiesterase: IGS74_16595.
* 3'-CMP <=> Cytidine. 3'-CMP + H2O <=> Cytidine + Orthophosphate (R02370, EC 3.1.3.6). Catalysed by 2',3'-cyclic-nucleotide 2'-phosphodiesterase / 3'-nucleotidase: IGS74_13890; 5'/3'-nucleotidase: surE.
* 3-Hydroxyisovaleryl-CoA <=> 3-Methylcrotonyl-CoA. 3-Hydroxyisovaleryl-CoA <=> 3-Methylcrotonyl-CoA + H2O (R04137, EC 4.2.1.17). Catalysed by 3-hydroxyacyl-CoA dehydrogenase / enoyl-CoA hydratase / 3-hydroxybutyryl-CoA epimerase: IGS74_08345, IGS74_16695.
* (2S,3S)-3-Hydroxy-2-methylbutanoyl-CoA <=> 2-Methylacetoacetyl-CoA. (2S,3S)-3-Hydroxy-2-methylbutanoyl-CoA + NAD+ <=> 2-Methylacetoacetyl-CoA + NADH + H+ (R04203, EC 1.1.1.35). Catalysed by 3-hydroxyacyl-CoA dehydrogenase / enoyl-CoA hydratase / 3-hydroxybutyryl-CoA epimerase: IGS74_08345, IGS74_16695.
* (2S,3S)-3-Hydroxy-2-methylbutanoyl-CoA <=> 2-Methylbut-2-enoyl-CoA. (2S,3S)-3-Hydroxy-2-methylbutanoyl-CoA <=> 2-Methylbut-2-enoyl-CoA + H2O (R04204, EC 4.2.1.17). Catalysed by 3-hydroxyacyl-CoA dehydrogenase / enoyl-CoA hydratase / 3-hydroxybutyryl-CoA epimerase: IGS74_08345, IGS74_16695.
* 2-Methylbut-2-enoyl-CoA <=> (S)-2-Methylbutanoyl-CoA. (S)-2-Methylbutanoyl-CoA + Acceptor <=> 2-Methylbut-2-enoyl-CoA + Reduced acceptor (R03172, EC 1.3.8.7). Catalysed by acyl-CoA dehydrogenase: IGS74_16325.
* 5-Hydroxyindoleacetaldehyde <=> 5-Hydroxyindoleacetate. 5-Hydroxyindoleacetaldehyde + NAD+ + H2O <=> 5-Hydroxyindoleacetate + H+ + NADH (R04903, EC 1.2.1.3). Catalysed by aldehyde dehydrogenase (NAD+): IGS74_12890.
* L-Selenocystathionine <=> Selenohomocysteine. L-Selenocystathionine + H2O <=> Selenohomocysteine + Ammonia + Pyruvate (R04941, EC 4.4.1.13). Catalysed by cysteine-S-conjugate beta-lyase: metC.
* Selenohomocysteine <=> L-Selenomethionine. Selenohomocysteine + 5-Methyltetrahydropteroyltri-L-glutamate <=> L-Selenomethionine + Tetrahydropteroyltri-L-glutamate (R09365, EC 2.1.1.13, 2.1.1.14). Catalysed by 5-methyltetrahydrofolate--homocysteine methyltransferase: metH; 5-methyltetrahydropteroyltriglutamate--homocysteine methyltransferase: IGS74_16155.
* L-Selenomethionine <=> Selenomethionyl-tRNA(Met). ATP + L-Selenomethionine + tRNA(Met) <=> AMP + Diphosphate + Selenomethionyl-tRNA(Met) (R04773, EC 6.1.1.10). Catalysed by methionyl-tRNA synthetase: IGS74_11880.
* 2',3'-Cyclic GMP <=> Guanosine 3'-phosphate. 2',3'-Cyclic GMP + H2O <=> Guanosine 3'-phosphate (R05135, EC 3.1.4.16). Catalysed by 2',3'-cyclic-nucleotide 2'-phosphodiesterase / 3'-nucleotidase: IGS74_13890; 2',3'-cyclic-nucleotide 2'-phosphodiesterase: IGS74_16595.
* Guanosine 3'-phosphate <=> Guanosine. Guanosine 3'-phosphate + H2O <=> Guanosine + Orthophosphate (R02148, EC 3.1.3.6). Catalysed by 2',3'-cyclic-nucleotide 2'-phosphodiesterase / 3'-nucleotidase: IGS74_13890; 5'/3'-nucleotidase: surE.
* trans-3-Chloroacrylic acid <=> trans-3-Chloroallyl aldehyde. trans-3-Chloroallyl aldehyde + H2O <=> trans-3-Chloroacrylic acid + 2 H+ (R05237, EC 1.2.1.3). Catalysed by aldehyde dehydrogenase (NAD+): IGS74_12890.
* trans-3-Chloroallyl aldehyde <=> trans-3-Chloro-2-propene-1-ol. trans-3-Chloro-2-propene-1-ol + NAD+ <=> trans-3-Chloroallyl aldehyde + NADH + H+ (R05233, EC 1.1.1.1). Catalysed by S-(hydroxymethyl)glutathione dehydrogenase / alcohol dehydrogenase: IGS74_01265; alcohol dehydrogenase, propanol-preferring: IGS74_18955.
* cis-3-Chloroacrylic acid <=> cis-3-Chloroallyl aldehyde. cis-3-Chloroallyl aldehyde + H2O <=> cis-3-Chloroacrylic acid + 2 H+ (R05238, EC 1.2.1.3). Catalysed by aldehyde dehydrogenase (NAD+): IGS74_12890.
* cis-3-Chloroallyl aldehyde <=> cis-3-Chloro-2-propene-1-ol. cis-3-Chloro-2-propene-1-ol + NAD+ <=> cis-3-Chloroallyl aldehyde + NADH + H+ (R05234, EC 1.1.1.1). Catalysed by S-(hydroxymethyl)glutathione dehydrogenase / alcohol dehydrogenase: IGS74_01265; alcohol dehydrogenase, propanol-preferring: IGS74_18955.
* Chloroacetic acid <=> Chloroacetaldehyde. Chloroacetaldehyde + NAD+ + H2O <=> Chloroacetic acid + NADH + H+ (R05286, EC 1.2.1.3). Catalysed by aldehyde dehydrogenase (NAD+): IGS74_12890.
* Chloroacetaldehyde <=> 2-Chloroethanol. 2-Chloroethanol + 2 Ferricytochrome cL <=> Chloroacetaldehyde + 2 Ferrocytochrome cL + 2 H+ (R09128, EC 1.1.2.7). Catalysed by methanol dehydrogenase (cytochrome c) subunit 1: IGS74_17245; methanol dehydrogenase (cytochrome c) subunit 2: IGS74_17260.
* Chloroacetic acid <=> Glycolate. Chloroacetic acid + H2O <=> Glycolate + Hydrochloric acid (R05287, EC 3.8.1.3). Catalysed by haloacetate dehalogenase: IGS74_00145, IGS74_16390.
* 4-Chlorocatechol <=> 5-Chloro-2-hydroxymuconic semialdehyde. 4-Chlorocatechol + Oxygen <=> 5-Chloro-2-hydroxymuconic semialdehyde (R05406, EC 1.13.11.2). Catalysed by catechol 2,3-dioxygenase: IGS74_17395.
* Biuret <=> Urea-1-carboxylate. Biuret + H2O <=> Urea-1-carboxylate + Ammonia (R05563, EC 3.5.1.84). Catalysed by biuret amidohydrolase: IGS74_12350.
* Cobalt-precorrin 3 <=> Cobalt-precorrin 4. Cobalt-precorrin 3 + S-Adenosyl-L-methionine <=> Cobalt-precorrin 4 + S-Adenosyl-L-homocysteine (R05809, EC 2.1.1.131). Catalysed by cobalt-precorrin 5A hydrolase / cobalt-factor III methyltransferase / precorrin-3B C17-methyltransferase: cobJ.
* L-Allothreonine <=> Glycine. L-Allothreonine <=> Glycine + Acetaldehyde (R06171, EC 4.1.2.48). Catalysed by threonine aldolase: IGS74_09130.
* (R,R)-Tartaric acid <=> 2-Hydroxy-3-oxosuccinate. (R,R)-Tartaric acid + NAD+ <=> 2-Hydroxy-3-oxosuccinate + NADH + H+ (R06180, EC 1.1.1.93). Catalysed by tartrate dehydrogenase/decarboxylase / D-malate dehydrogenase: IGS74_12535, IGS74_16330.
* Ethanol <=> Acetaldehyde. Ethanol + 2 Ferricytochrome cL <=> Acetaldehyde + 2 Ferrocytochrome cL + 2 H+ (R09127, EC 1.1.2.7). Catalysed by methanol dehydrogenase (cytochrome c) subunit 1: IGS74_17245; methanol dehydrogenase (cytochrome c) subunit 2: IGS74_17260.
* 1D-chiro-Inositol <=> 1-Keto-D-chiro-inositol. 1D-chiro-Inositol + NAD+ <=> 1-Keto-D-chiro-inositol + NADH + H+ (R09951, EC 1.1.1.369). Catalysed by myo-inositol 2-dehydrogenase / D-chiro-inositol 1-dehydrogenase: IGS74_12720.
* Furfural <=> 2-Furoate. Furfural + H2O + Oxygen <=> 2-Furoate + Hydrogen peroxide (R10212). Catalysed by 5-(hydroxymethyl)furfural/furfural oxidase: IGS74_03065.
* 2-Dehydro-3-deoxy-L-fuconate <=> 2,4-Diketo-3-deoxy-L-fuconate. 2-Dehydro-3-deoxy-L-fuconate + NAD+ <=> 2,4-Diketo-3-deoxy-L-fuconate + NADH + H+ (R10690, EC 1.1.1.434). Catalysed by 2-dehydro-3-deoxy-L-fuconate 4-dehydrogenase: IGS74_18665.
* (S)-2-Aminobutanoate <=> 2-Oxobutanoate. (S)-2-Aminobutanoate + 2-Oxoglutarate <=> 2-Oxobutanoate + L-Glutamate (R10991, EC 2.6.1.42). Catalysed by branched-chain amino acid aminotransferase: IGS74_06240, IGS74_07480.
* (S)-2-Aminobutanoate <=> gamma-L-Glutamyl-L-2-aminobutyrate. ATP + L-Glutamate + (S)-2-Aminobutanoate <=> ADP + Orthophosphate + gamma-L-Glutamyl-L-2-aminobutyrate (R10993, EC 6.3.2.2). Catalysed by glutamate---cysteine ligase: IGS74_06500.
* gamma-L-Glutamyl-L-2-aminobutyrate <=> Ophthalmate. ATP + gamma-L-Glutamyl-L-2-aminobutyrate + Glycine <=> ADP + Orthophosphate + Ophthalmate (R10994, EC 6.3.2.3). Catalysed by glutathione synthase: gshB.
* Oxamate <=> Oxalate. Oxamate + H2O <=> Oxalate + Ammonia (R11617, EC 3.5.1.126). Catalysed by oxamate amidohydrolase: IGS74_14195.
* Acyl-[acyl-carrier protein] <=> Acyl phosphate. Acyl-[acyl-carrier protein] + Orthophosphate <=> Acyl phosphate + Acyl-carrier protein (R12240, EC 2.3.1.274). Catalysed by phosphate acyltransferase: plsX (IGS74_10710).
* Triuret <=> 1-Carboxybiuret. Triuret + H2O <=> 1-Carboxybiuret + Ammonia (R13636, EC 3.5.2.-). Catalysed by triuret hydrolase: IGS74_12340.
* Acyl-[acyl-carrier protein] + Malonyl-[acyl-carrier protein] <=> 3-Oxoacyl-[acyl-carrier protein] + CO2 + Acyl-carrier protein (R02768, EC 2.3.1.179, 2.3.1.41). Catalysed by 3-oxoacyl-[acyl-carrier-protein] synthase I: fabB; 3-oxoacyl-[acyl-carrier-protein] synthase II: fabF, IGS74_16775, IGS74_16780.

Other genes on the map
* petA (IGS74_06120): ubiquinol-cytochrome c reductase iron-sulfur subunit [K00411; EC 7.1.1.8]
* IGS74_06125: cytochrome b N-terminal domain-containing protein [K00412]
* IGS74_06130: cytochrome c1 [K00413]
* cydX (IGS74_19870): cytochrome bd-I oxidase subunit CydX [K00424; EC 7.1.1.7]
* IGS74_04910: F0F1 ATP synthase subunit alpha [K02111; EC 7.1.2.2, 7.2.2.1]
* atpD (IGS74_04920): F0F1 ATP synthase subunit beta [K02112; EC 7.1.2.2, 7.2.2.1]
* IGS74_04905: F0F1 ATP synthase subunit delta [K02113]
* IGS74_04925: F0F1 ATP synthase subunit epsilon [K02114]
* IGS74_04915: F0F1 ATP synthase subunit gamma [K02115]
* IGS74_08500: cytochrome c oxidase assembly protein [K02258]
* ctaD (IGS74_08485): cytochrome c oxidase subunit I [K02274; EC 7.1.1.9]
* IGS74_01285: c-type cytochrome [K02275; EC 7.1.1.9]
* coxB (IGS74_08480): cytochrome c oxidase subunit II [K02275; EC 7.1.1.9]
* coxB (IGS74_09205): cytochrome c oxidase subunit II [K02275; EC 7.1.1.9]
* IGS74_08505: cytochrome c oxidase subunit 3 [K02276; EC 7.1.1.9]
* cyoC (IGS74_08935): cytochrome o ubiquinol oxidase subunit III [K02299]
* cyoD (IGS74_08930): cytochrome o ubiquinol oxidase subunit IV [K02300]
* IGS74_11860: hypothetical protein [K02431; EC 5.1.3.29]
* IGS74_06100: penicillin-binding protein 2 [K03587; EC 3.4.16.4]
* IGS74_09475: penicillin-binding protein 2 [K03587; EC 3.4.16.4]
* IGS74_19775: penicillin-binding protein 2 [K03587; EC 3.4.16.4]
* mtgA (IGS74_18575): monofunctional biosynthetic peptidoglycan transglycosylase [K03814; EC 2.4.99.28]
* IGS74_19515: FAD-dependent oxidoreductase [K03885; EC 1.6.5.9]
* IGS74_02655: penicillin-binding protein 1A [K05366; EC 2.4.99.28, 3.4.16.4]
* IGS74_13500: penicillin-binding protein 1A [K05366; EC 2.4.99.28, 3.4.16.4]
* IGS74_15860: PBP1A family penicillin-binding protein [K05366; EC 2.4.99.28, 3.4.16.4]
* pbpC (IGS74_15170): penicillin-binding protein 1C [K05367; EC 2.4.99.28]
* IGS74_11895: D-alanyl-D-alanine carboxypeptidase [K07258; EC 3.4.16.4]
* IGS74_13230: SPOR domain-containing protein [K07258; EC 3.4.16.4]
* IGS74_07415: cytochrome c family protein [K08738]
* IGS74_07745: c-type cytochrome [K08738]
* IGS74_01280: cbb3-type cytochrome c oxidase subunit I [K15408; EC 7.1.1.9]
* ctaD (IGS74_09210): cytochrome c oxidase subunit I [K15408; EC 7.1.1.9]
* moxJ (IGS74_17250): methanol oxidation system protein MoxJ [K16254]
* moxG (IGS74_17255): cytochrome c(L), periplasmic [K16255]
* IGS74_17275: nonribosomal peptide synthetase MxaA [K16256]
* IGS74_17280: VWA domain-containing protein [K16257]
* IGS74_17285: hypothetical protein [K16258]
* IGS74_17290: VWA domain-containing protein [K16259]
* IGS74_17295: SRPBCC family protein [K16260]

Modules complete in this genome
* Valine/isoleucine biosynthesis, pyruvate => valine / 2-oxobutanoate => isoleucine (M00019)
* Serine biosynthesis, glycerate-3P => serine (M00020)
* Cysteine biosynthesis, serine => cysteine (M00021)
* Shikimate pathway, phosphoenolpyruvate + erythrose-4P => chorismate (M00022)
* Tryptophan biosynthesis, chorismate => tryptophan (M00023)
* C10-C20 isoprenoid biosynthesis, bacteria (M00364)
* Histidine biosynthesis, PRPP => histidine (M00026)
* Ornithine biosynthesis, glutamate => ornithine (M00028)
* Pyrimidine degradation, uracil => beta-alanine, thymine => 3-aminoisobutanoate (M00046)
* De novo purine biosynthesis, PRPP + glutamine => IMP (M00048)
* Adenine ribonucleotide biosynthesis, IMP => ADP,ATP (M00049)
* Guanine ribonucleotide biosynthesis, IMP => GDP,GTP (M00050)
* Pyrimidine ribonucleotide biosynthesis, UMP => UDP/UTP,CDP/CTP (M00052)
* Deoxyribonucleotide biosynthesis, ADP/GDP/CDP/UDP => dATP/dGTP/dCTP/dUTP (M00053)
* beta-Oxidation, acyl-CoA synthesis (M00086)
* C1-unit interconversion, prokaryotes (M00140)
* Cytochrome bd ubiquinol oxidase (M00153)
* Histidine degradation, histidine => N-formiminoglutamate => glutamate (M00045)
* NADH:quinone oxidoreductase, prokaryotes (M00144)
* Succinate dehydrogenase, prokaryotes (M00149)
* Citrate cycle, first carbon oxidation, oxaloacetate => 2-oxoglutarate (M00010)
* Citrate cycle, second carbon oxidation, 2-oxoglutarate => oxaloacetate (M00011)
* Glyoxylate cycle (M00012)
* Glycolysis, core module involving three-carbon compounds (M00002)
* Gluconeogenesis, oxaloacetate => fructose-6P (M00003)
* Pentose phosphate pathway (Pentose phosphate cycle) (M00004)
* PRPP biosynthesis, ribose-5P => PRPP (M00005)
* Pentose phosphate pathway, oxidative phase, glucose-6P => ribulose-5P (M00006)
* NAD biosynthesis, aspartate => quinolinate => NAD (M00115)
* Glutathione biosynthesis, glutamate => glutathione (M00118)
* Pentose phosphate pathway, non-oxidative phase, fructose-6P => ribose-5P (M00007)
* Entner-Doudoroff pathway, glucose-6P => glyceraldehyde-3P + pyruvate (M00008)
* Citrate cycle (TCA cycle, Krebs cycle) (M00009)
* Proline biosynthesis, glutamate => proline (M00015)
* Lysine biosynthesis, succinyl-DAP pathway, aspartate => lysine (M00016)
* Threonine biosynthesis, aspartate => homoserine => threonine (M00018)
* Coenzyme A biosynthesis, pantothenate => CoA (M00120)
* Lycopene biosynthesis, geranylgeranyl-PP => lycopene (M00097)
* Propanoyl-CoA metabolism, propanoyl-CoA => succinyl-CoA (M00741)
* Cytochrome bc1 complex respiratory unit (M00151)
* Cytochrome c oxidase, prokaryotes (M00155)
* UDP-Glc biosynthesis, Glc => UDP-Glc (M00549)
* Betaine biosynthesis, choline => betaine (M00555)
* Cytochrome o ubiquinol oxidase (M00417)
* Trehalose biosynthesis, D-glucose-1P => trehalose (M00565)
* Isoleucine biosynthesis, threonine => 2-oxobutanoate => isoleucine (M00570)
* F-type ATPase, prokaryotes and chloroplasts (M00157)
* Phosphate acetyltransferase-acetate kinase pathway, acetyl-CoA => acetate (M00579)
* Leucine biosynthesis, 2-oxoisovalerate => 2-oxoisocaproate (M00432)
* Fatty acid biosynthesis, initiation (M00082)
* Fatty acid biosynthesis, elongation (M00083)
* Pyruvate oxidation, pyruvate => acetyl-CoA (M00307)
* Phosphatidylcholine (PC) biosynthesis, PE => PC (M00091)
* Phosphatidylethanolamine (PE) biosynthesis, PA => PS => PE (M00093)
* Reductive pentose phosphate cycle (Calvin cycle) (M00165)
* CAM (Crassulacean acid metabolism), light (M00169)
* Arginine biosynthesis, ornithine => arginine (M00844)
* Glycogen degradation, glycogen => glucose-6P (M00855)
* dTDP-L-Rha biosynthesis, Glc-1P => dTDP-L-Rha (M00793)
* Glycogen biosynthesis, glucose-1P => glycogen/starch (M00854)
* Lipoic acid biosynthesis, plants and bacteria, octanoyl-ACP => dihydrolipoyl-E2/H (M00881)
* Molybdenum cofactor biosynthesis, GTP => molybdenum cofactor (M00880)
* Pyrimidine deoxyribonucleotide biosynthesis, UDP => dTTP (M00938)
* Betaine degradation, bacteria, betaine => pyruvate (M00975)
* Proline degradation, proline => glutamate (M00970)
* Guanine ribonucleotide degradation, GMP => Urate (M00959)
* UDP-GlcNAc biosynthesis, prokaryotes, Fru-6P => UDP-GlcNAc (M00909)
* Adenine ribonucleotide degradation, AMP => Urate (M00958)
* Ectoine degradation, ectoine => aspartate (M00919)
* UDP-MurNAc biosynthesis, Fru-6P => UDP-MurNAc (M00995)
* UDP-GlcA/GalA biosynthesis, UDP-Glc => UDP-GlcA => UDP-GalA (M00999)
* Zeaxanthin biosynthesis, lycopene => beta-carotene => zeaxanthin (M01045)
* GDP-Man biosynthesis, Fru-6P => GDP-Man (M01000)

Related pathways
* Glycolysis / Gluconeogenesis; Citrate cycle (TCA cycle); Pentose phosphate pathway; Pentose and glucuronate interconversions; Fructose and mannose metabolism; Galactose metabolism; Ascorbate and aldarate metabolism; Fatty acid biosynthesis; Fatty acid elongation; Fatty acid degradation; Mycolic acid biosynthesis; Ubiquinone and other terpenoid-quinone biosynthesis; Oxidative phosphorylation; Arginine biosynthesis; Purine metabolism; Pyrimidine metabolism; Alanine, aspartate and glutamate metabolism; Glycine, serine and threonine metabolism; Monobactam biosynthesis; Cysteine and methionine metabolism; Valine, leucine and isoleucine degradation; Valine, leucine and isoleucine biosynthesis; Lysine biosynthesis; Lysine degradation; Arginine and proline metabolism; Carbapenem biosynthesis; Histidine metabolism; Tyrosine metabolism; Phenylalanine metabolism; Chlorocyclohexane and chlorobenzene degradation; Benzoate degradation; Furfural degradation; Tryptophan metabolism; Phenylalanine, tyrosine and tryptophan biosynthesis; Novobiocin biosynthesis; beta-Alanine metabolism; Taurine and hypotaurine metabolism; Phosphonate and phosphinate metabolism; Selenocompound metabolism; Cyanoamino acid metabolism; D-Amino acid metabolism; Glutathione metabolism; Starch and sucrose metabolism; Amino sugar and nucleotide sugar metabolism; Streptomycin biosynthesis; Polyketide sugar unit biosynthesis; Acarbose and validamycin biosynthesis; Lipopolysaccharide biosynthesis; O-Antigen nucleotide sugar biosynthesis; Exopolysaccharide biosynthesis; Peptidoglycan biosynthesis; Teichoic acid biosynthesis; Glycerolipid metabolism; Inositol phosphate metabolism; Glycerophospholipid metabolism; Arabinogalactan biosynthesis - Mycobacterium; Pyruvate metabolism; Xylene degradation; Polycyclic aromatic hydrocarbon degradation; Chloroalkane and chloroalkene degradation; Naphthalene degradation; Glyoxylate and dicarboxylate metabolism; Nitrotoluene degradation; Propanoate metabolism; Ethylbenzene degradation; Butanoate metabolism; C5-Branched dibasic acid metabolism; One carbon pool by folate; Methane metabolism; Carbon fixation by Calvin cycle; Other carbon fixation pathways; Thiamine metabolism; Riboflavin metabolism; Vitamin B6 metabolism; Nicotinate and nicotinamide metabolism; Pantothenate and CoA biosynthesis; Biotin metabolism; Lipoic acid metabolism; Folate biosynthesis; Atrazine degradation; Porphyrin metabolism; Terpenoid backbone biosynthesis; Carotenoid biosynthesis; Pinene, camphor and geraniol degradation; Nitrogen metabolism; Sulfur metabolism; Caprolactam degradation; Biosynthesis of various plant secondary metabolites; Biosynthesis of unsaturated fatty acids
